290054.0 (lanl/friendlyNets): Galactose metabolism
Organism: Eubacterium coprostanoligenes
10 reactions and 8 genes.
The model file names no subsystems; reactions are grouped by the subsystem or pathway that their identifiers have in BiGG, VMH, KEGG or MetaCyc, so a group may be only a fragment of its pathway.

1. ATP:D-tagatose-6-phosphate 1-phosphotransferase (rxn02314_c0), EC 2.7.1.11, 2.7.1.144, 2.7.1.56
   D-Tagatose 6-phosphate + ATP → D-Tagatose 1,6-biphosphate + ADP + H+  (cytosol)
   Genes: MCI6253593.1

2. UDPglucose 4-epimerase (rxn00214_c0), EC 5.1.3.2
   UDP-glucose ⇌ UDP-galactose  (cytosol)
   Genes: MCI6254659.1

3. UDPglucose:alpha-D-galactose-1-phosphate uridylyltransferase (rxn00701_c0), EC 2.7.7.12
   UDP-glucose + D-Galactose 1-phosphate ⇌ UDP-galactose + Glucose-1-phosphate  (cytosol)
   Genes: MCI6254274.1

4. N-Acetyl-D-galactosamine 6-phosphate amidohydrolase (rxn03504_c0), EC 3.5.1.25
   N-Acetyl-D-galactosamine 6-phosphate + H2O ⇌ D-Galactosamine 6-phosphate + Acetate  (cytosol)
   Genes: MCI6253601.1

5. a-galactosidase (stachyose) (rxn02596_c0), EC 3.2.1.22
   Stachyose + H2O → Galactose + Melitose  (cytosol)
   Genes: MCI6253517.1 or MCI6253893.1 or MCI6254276.1

6. melibiose galactohydrolase (rxn00817_c0), EC 3.2.1.22
   H2O + Melibiose ⇌ D-Glucose + Galactose  (cytosol)
   Genes: MCI6253517.1 or MCI6253893.1 or MCI6254276.1

7. ATP:D-galactose 1-phosphotransferase (rxn00808_c0), EC 2.7.1.6
   ATP + Galactose → ADP + H+ + D-Galactose 1-phosphate  (cytosol)
   Genes: MCI6254370.1

8. UTP:alpha-D-galactose-1-phosphate uridylyltransferase (rxn00355_c0), EC 2.7.7.10
   D-Galactose 1-phosphate + UTP → PPi + UDP-galactose  (cytosol)
   Genes: MCI6254274.1

9. Raffinose galactohydrolase (rxn00818_c0), EC 3.2.1.22
   Melitose + H2O → Sucrose + Galactose  (cytosol)
   Genes: MCI6253517.1 or MCI6253893.1 or MCI6254276.1

10. rxn03838 (rxn03838_c0), EC 3.2.1.22
   Manninotriose + H2O → Galactose + Melibiose  (cytosol)
   Genes: MCI6253517.1 or MCI6253893.1 or MCI6254276.1

Genes: MCI6253593.1, MCI6254659.1, MCI6253517.1, MCI6253893.1, MCI6254276.1, MCI6254274.1, MCI6253601.1, MCI6254370.1